pcSecPichia_NG (edkerk/pcSecYeastSpecies): Reactions with no subsystem (part 24 of 116)
Organism: Komagataella phaffii GS115
18053 reactions and 849 genes.

4618. PAS_chr1-3_0212_degradation_misfolding_c
   PAS_chr1-3_0212_misfolding => PAS_chr1-3_0212_subunit  (cytoplasm)

4619. r_PAS_chr1-3_0212_subunit_degradation
   608 H2O + 608 ATP + PAS_chr1-3_0212_subunit => 608 H+ + 608 Phosphate + 21 L-Glutamine + 24 L-Glutamate + 608 ADP + 13 L-Methionine + 27 L-Serine + 28 L-Alanine + 28 L-Aspartate + 21 Glycine + 18 L-Asparagine + 21 L-Arginine + 9 L-Tryptophan + 21 L-Phenylalanine + 28 L-Lysine + 19 L-Tyrosine + 34 L-Threonine + 6 L-Cysteine + 43 L-Leucine + 16 L-Histidine + 37 L-Valine + 26 L-Proline + 29 L-Isoleucine  (cytoplasm)

4620. PAS chr1-3 0212 OG M1 GLOG Golgi O linked manosylation I sec KTR complex
   2 GDP-D-mannose + PAS_chr1-3_0212_OG_M1 => 2 GDP + PAS_chr1-3_0212_OG_M1_GOG_G1  (Golgi)

4621. PAS_chr1-3_0212_OG_M1_GOG_G1 Mature
   PAS_chr1-3_0212_OG_M1_GOG_G1 => PAS_chr1-3_0212_OG_M1_GOG_G1_mature  (Golgi)

4622. PAS chr1-3 0218 ERAD misfold sec Kar2p complex
   9 ATP + 9 H2O + PAS_chr1-3_0218 => 9 ADP + 9 Phosphate + 9 H+ + PAS_chr1-3_0218_misf  (endoplasmic reticulum)

4623. PAS_chr1-3_0218_ERAD2B
   PAS_chr1-3_0218_misf => PAS_chr1-3_0218_misf_G1  (endoplasmic reticulum)

4624. PAS_chr1-3_0218_ER no real function3
   PAS_chr1-3_0218_misf_G1 => PAS_chr1-3_0218_misf_G2  (endoplasmic reticulum)

4625. PAS_chr1-3_0218_ER no real function4
   PAS_chr1-3_0218_misf_G2 => PAS_chr1-3_0218_misf_G3  (endoplasmic reticulum)

4626. PAS chr1-3 0218 GPImisfoldII
   PAS_chr1-3_0218_misf_G3 => PAS_chr1-3_0218_misf_G4  (endoplasmic reticulum)

4627. PAS chr1-3 0218 sec Ubc6p Ubc7p Hrd1p Hrd3p Der1p complex
   PAS_chr1-3_0218_misf_G4 => PAS_chr1-3_0218_misf_G5  (endoplasmic reticulum)

4628. PAS_chr1-3_0218_ERADM2_sec_Ubc6p_Ubc7p_Doa10p_complex
   PAS_chr1-3_0218_misf_G4 => PAS_chr1-3_0218_misf_G5  (endoplasmic reticulum)

4629. PAS_chr1-3_0218_cycle_accumulation
   PAS_chr1-3_0218_misf => PAS_chr1-3_0218_misf2  (endoplasmic reticulum)

4630. PAS chr1-3 0218 cycle accumulation sec acc kar2p complex
   90 ATP + 90 H2O + PAS_chr1-3_0218_misf2 => 90 ADP + 90 Phosphate + 90 H+ + PAS_chr1-3_0218_misfolding_acc  (endoplasmic reticulum)

4631. PAS chr1-3 0218 ERAD sec Dsk2p Rad23p Uba1p complex
   PAS_chr1-3_0218_misf_G6 => PAS_chr1-3_0218_misfolding  (cytoplasm)

4632. PAS_chr1-3_0218_degradation_misfolding_c
   PAS_chr1-3_0218_misfolding => PAS_chr1-3_0218_subunit  (cytoplasm)

4633. r_PAS_chr1-3_0218_subunit_degradation
   447 H2O + 447 ATP + PAS_chr1-3_0218_subunit => 447 H+ + 447 Phosphate + 9 L-Glutamine + 14 L-Glutamate + 447 ADP + 9 L-Methionine + 29 L-Serine + 17 L-Alanine + 28 L-Aspartate + 15 Glycine + 17 L-Asparagine + 17 L-Arginine + 7 L-Tryptophan + 18 L-Phenylalanine + 24 L-Lysine + 16 L-Tyrosine + 14 L-Threonine + 3 L-Cysteine + 29 L-Leucine + 8 L-Histidine + 17 L-Valine + 18 L-Proline + 36 L-Isoleucine  (cytoplasm)

4634. PAS_chr1-3_0218_COPII_TransM_ERGL1B_sec_Sec12p_Sar1p_Sec23p_Sec24p_Bet1p_Bos1p_complex Pre budding complex forming for soluble proteins
   H2O + GTP + PAS_chr1-3_0218 => Phosphate + H+ + GDP + PAS_chr1-3_0218_COP_coated  (endoplasmic reticulum)

4635. PAS_chr1-3_0218_COPII_TransM_ERGL1B_sec_Sec12p_Sar1p_Shl23p_Lst1p_Bet1p_Bos1p_complex Pre budding complex forming for soluble proteins
   H2O + GTP + PAS_chr1-3_0218 => Phosphate + H+ + GDP + PAS_chr1-3_0218_COP_coated  (endoplasmic reticulum)

4636. PAS_chr1-3_0218 Mature
   PAS_chr1-3_0218 => PAS_chr1-3_0218_mature  (Golgi)

4637. PAS_chr1-3_0220 folding into m
   PAS_chr1-3_0220_peptide => PAS_chr1-3_0220_folding  (mitochondrion)

4638. PAS_chr1-3_0220 Misfolding
   PAS_chr1-3_0220_folding => PAS_chr1-3_0220_misfolding  (mitochondrion)

4639. PAS_chr1-3_0220 Misfolding
   PAS_chr1-3_0220_misfolding => PAS_chr1-3_0220_subunit  (mitochondrion)

4640. PAS_chr1-3_0225_degradation_misfolding_c
   PAS_chr1-3_0225_misfolding => PAS_chr1-3_0225_subunit  (cytoplasm)

4641. r_PAS_chr1-3_0225_subunit_degradation
   2250 H2O + 2250 ATP + PAS_chr1-3_0225_subunit => 2250 H+ + 2250 Phosphate + 65 L-Glutamine + 87 L-Glutamate + 2250 ADP + 32 L-Methionine + 134 L-Serine + 81 L-Alanine + 68 L-Aspartate + 85 Glycine + 80 L-Asparagine + 85 L-Arginine + 36 L-Tryptophan + 126 L-Phenylalanine + 77 L-Lysine + 87 L-Tyrosine + 94 L-Threonine + 29 L-Cysteine + 203 L-Leucine + 39 L-Histidine + 104 L-Valine + 70 L-Proline + 150 L-Isoleucine  (cytoplasm)

4642. PAS chr1-3 0225 OG M1 M8 GLNG Golgi N linked glycosylation I sec ManI complex
   3 H2O + PAS_chr1-3_0225_OG_M1_M8 => 3 man + PAS_chr1-3_0225_OG_M1_M8_M5  (Golgi)

4643. PAS chr1-3 0225 OG M1 M8 GLNG Golgi N linked glycosylation II sec ManII complex
   H2O + PAS_chr1-3_0225_OG_M1_M8_M5 => man + PAS_chr1-3_0225_OG_M1_M8_M3  (Golgi)

4644. PAS chr1-3 0225 OG M1 M8 GLNG Golgi N linked glycosylation III sec GnTI complex
   UDP-N-acetyl-D-glucosamine + PAS_chr1-3_0225_OG_M1_M8_M3 => H+ + UDP C9H11N2O12P2 + PAS_chr1-3_0225_OG_M1_M8_GNG_M3GNA3  (Golgi)

4645. PAS chr1-3 0225 OG M1 M8 GLNG Golgi N linked glycosylation II sec GnTII complex
   UDP-N-acetyl-D-glucosamine + PAS_chr1-3_0225_OG_M1_M8_GNG_M3GNA3 => H+ + UDP C9H11N2O12P2 + PAS_chr1-3_0225_OG_M1_M8_GNG_M3GNA4  (Golgi)

4646. PAS chr1-3 0225 OG M1 M8 GLNG Golgi N linked glycosylation II sec GalT complex
   2 UDPgalactose + PAS_chr1-3_0225_OG_M1_M8_GNG_M3GNA4 => 2 UDP C9H11N2O12P2 + PAS_chr1-3_0225_OG_M1_M8_GNG_M3GNA4G2  (Golgi)

4647. PAS chr1-3 0225 OG M1 M8 GLNG Golgi N linked glycosylation II sec SiaT complex
   2 cmpacnam + PAS_chr1-3_0225_OG_M1_M8_GNG_M3GNA4G2 => 2 CMP C9H12N3O8P + PAS_chr1-3_0225_OG_M1_M8_GNG_M3GNA4G2S2  (Golgi)

4648. PAS chr1-3 0225 OG M1 M8 GNG M3GNA4G2S2 GLOG Golgi O linked manosylation I sec KTR complex
   2 GDP-D-mannose + PAS_chr1-3_0225_OG_M1_M8_GNG_M3GNA4G2S2 => 2 GDP + PAS_chr1-3_0225_OG_M1_M8_GNG_M3GNA4G2S2_GOG_G1  (Golgi)

4649. PAS_chr1-3_0225_OG_M1_M8_GNG_M3GNA4G2S2_GOG_G1 Mature
   PAS_chr1-3_0225_OG_M1_M8_GNG_M3GNA4G2S2_GOG_G1 => PAS_chr1-3_0225_OG_M1_M8_GNG_M3GNA4G2S2_GOG_G1_mature  (Golgi)

4650. PAS_chr1-3_0226_degradation_misfolding_c
   PAS_chr1-3_0226_misfolding => PAS_chr1-3_0226_subunit  (cytoplasm)

4651. r_PAS_chr1-3_0226_subunit_degradation
   674 H2O + 674 ATP + PAS_chr1-3_0226_subunit => 674 H+ + 674 Phosphate + 13 L-Glutamine + 28 L-Glutamate + 674 ADP + 12 L-Methionine + 73 L-Serine + 46 L-Alanine + 45 L-Aspartate + 42 Glycine + 26 L-Asparagine + 7 L-Arginine + 5 L-Tryptophan + 22 L-Phenylalanine + 20 L-Lysine + 27 L-Tyrosine + 38 L-Threonine + 14 L-Cysteine + 29 L-Leucine + L-Histidine + 34 L-Valine + 14 L-Proline + 24 L-Isoleucine  (cytoplasm)

4652. PAS chr1-3 0226 GPI G6 M8 GLNG Golgi N linked glycosylation I sec ManI complex
   3 H2O + PAS_chr1-3_0226_GPI_G6_M8 => 3 man + PAS_chr1-3_0226_GPI_G6_M8_M5  (Golgi)

4653. PAS chr1-3 0226 GPI G6 M8 GLNG Golgi N linked glycosylation II sec ManII complex
   H2O + PAS_chr1-3_0226_GPI_G6_M8_M5 => man + PAS_chr1-3_0226_GPI_G6_M8_M3  (Golgi)

4654. PAS chr1-3 0226 GPI G6 M8 GLNG Golgi N linked glycosylation III sec GnTI complex
   UDP-N-acetyl-D-glucosamine + PAS_chr1-3_0226_GPI_G6_M8_M3 => H+ + UDP C9H11N2O12P2 + PAS_chr1-3_0226_GPI_G6_M8_GNG_M3GNA3  (Golgi)

4655. PAS chr1-3 0226 GPI G6 M8 GLNG Golgi N linked glycosylation II sec GnTII complex
   UDP-N-acetyl-D-glucosamine + PAS_chr1-3_0226_GPI_G6_M8_GNG_M3GNA3 => H+ + UDP C9H11N2O12P2 + PAS_chr1-3_0226_GPI_G6_M8_GNG_M3GNA4  (Golgi)

4656. PAS chr1-3 0226 GPI G6 M8 GLNG Golgi N linked glycosylation II sec GalT complex
   2 UDPgalactose + PAS_chr1-3_0226_GPI_G6_M8_GNG_M3GNA4 => 2 UDP C9H11N2O12P2 + PAS_chr1-3_0226_GPI_G6_M8_GNG_M3GNA4G2  (Golgi)

4657. PAS chr1-3 0226 GPI G6 M8 GLNG Golgi N linked glycosylation II sec SiaT complex
   2 cmpacnam + PAS_chr1-3_0226_GPI_G6_M8_GNG_M3GNA4G2 => 2 CMP C9H12N3O8P + PAS_chr1-3_0226_GPI_G6_M8_GNG_M3GNA4G2S2  (Golgi)

4658. PAS_chr1-3_0226_GPI_G6_M8_GNG_M3GNA4G2S2 Mature
   PAS_chr1-3_0226_GPI_G6_M8_GNG_M3GNA4G2S2 => PAS_chr1-3_0226_GPI_G6_M8_GNG_M3GNA4G2S2_mature  (Golgi)

4659. PAS chr1-3 0235 ERAD misfold sec Kar2p complex
   10 ATP + 10 H2O + PAS_chr1-3_0235 => 10 ADP + 10 Phosphate + 10 H+ + PAS_chr1-3_0235_misf  (endoplasmic reticulum)

4660. PAS_chr1-3_0235_ERAD2B
   PAS_chr1-3_0235_misf => PAS_chr1-3_0235_misf_G1  (endoplasmic reticulum)

4661. PAS_chr1-3_0235_ER no real function3
   PAS_chr1-3_0235_misf_G1 => PAS_chr1-3_0235_misf_G2  (endoplasmic reticulum)

4662. PAS_chr1-3_0235_ER no real function4
   PAS_chr1-3_0235_misf_G2 => PAS_chr1-3_0235_misf_G3  (endoplasmic reticulum)

4663. PAS chr1-3 0235 GPImisfoldII
   PAS_chr1-3_0235_misf_G3 => PAS_chr1-3_0235_misf_G4  (endoplasmic reticulum)

4664. PAS_chr1-3_0235_Survaliancecplx formation of misfoled protein_Yos9p_Hrd3p_Hrd1p_Usa1p_Der1p
   PAS_chr1-3_0235_misf_G4 => PAS_chr1-3_0235_misf_G5  (endoplasmic reticulum)

4665. PAS_chr1-3_0235_cycle_accumulation
   PAS_chr1-3_0235_misf => PAS_chr1-3_0235_misf2  (endoplasmic reticulum)

4666. PAS chr1-3 0235 cycle accumulation sec acc kar2p complex
   100 ATP + 100 H2O + PAS_chr1-3_0235_misf2 => 100 ADP + 100 Phosphate + 100 H+ + PAS_chr1-3_0235_misfolding_acc  (endoplasmic reticulum)

4667. PAS chr1-3 0235 ERAD sec Dsk2p Rad23p Uba1p complex
   PAS_chr1-3_0235_misf_G6 => PAS_chr1-3_0235_misfolding  (cytoplasm)

4668. PAS_chr1-3_0235_degradation_misfolding_c
   PAS_chr1-3_0235_misfolding => PAS_chr1-3_0235_subunit  (cytoplasm)

4669. r_PAS_chr1-3_0235_subunit_degradation
   494 H2O + 494 ATP + PAS_chr1-3_0235_subunit => 494 H+ + 494 Phosphate + 11 L-Glutamine + 23 L-Glutamate + 494 ADP + 6 L-Methionine + 33 L-Serine + 13 L-Alanine + 22 L-Aspartate + 15 Glycine + 24 L-Asparagine + 21 L-Arginine + L-Tryptophan + 20 L-Phenylalanine + 19 L-Lysine + 22 L-Tyrosine + 28 L-Threonine + 5 L-Cysteine + 41 L-Leucine + 9 L-Histidine + 28 L-Valine + 15 L-Proline + 25 L-Isoleucine  (cytoplasm)

4670. PAS_chr1-3_0235_s_COPII_normal_ERGL1A_sec_Sec12p_Sar1p_Sec23p_Sec24p_Erv29p_Bet1p_Bos1p_complex Pre budding complex forming for soluble proteins
   H2O + GTP + PAS_chr1-3_0235 => Phosphate + H+ + GDP + PAS_chr1-3_0235_COP_coated  (endoplasmic reticulum)

4671. PAS_chr1-3_0235_s_COPII_normal_ERGL1A_sec_Sec12p_Sar1p_Shl23p_Lst1p_Erv29p_Bet1p_Bos1p_complex Pre budding complex forming for soluble proteins
   H2O + GTP + PAS_chr1-3_0235 => Phosphate + H+ + GDP + PAS_chr1-3_0235_COP_coated  (endoplasmic reticulum)

4672. PAS_chr1-3_0235 Mature
   PAS_chr1-3_0235 => PAS_chr1-3_0235_mature  (Golgi)

4673. PAS_chr1-3_0235_mature_GLER3_final demand
   PAS_chr1-3_0235_mature => PAS_chr1-3_0235_folding  (endoplasmic reticulum)

4674. PAS_chr1-3_0238 folding into m
   PAS_chr1-3_0238_peptide => PAS_chr1-3_0238_folding  (mitochondrion)

4675. PAS_chr1-3_0238 Misfolding
   PAS_chr1-3_0238_folding => PAS_chr1-3_0238_misfolding  (mitochondrion)

4676. PAS_chr1-3_0238 Misfolding
   PAS_chr1-3_0238_misfolding => PAS_chr1-3_0238_subunit  (mitochondrion)

4677. PAS_chr1-3_0244 folding into m
   PAS_chr1-3_0244_peptide => PAS_chr1-3_0244_folding  (mitochondrion)

4678. PAS_chr1-3_0244 Misfolding
   PAS_chr1-3_0244_folding => PAS_chr1-3_0244_misfolding  (mitochondrion)

4679. PAS_chr1-3_0244 Misfolding
   PAS_chr1-3_0244_misfolding => PAS_chr1-3_0244_subunit  (mitochondrion)

4680. PAS chr1-3 0248 ERAD misfold sec Kar2p complex
   6 ATP + 6 H2O + PAS_chr1-3_0248 => 6 ADP + 6 Phosphate + 6 H+ + PAS_chr1-3_0248_misf  (endoplasmic reticulum)

4681. PAS_chr1-3_0248_ERAD2B
   PAS_chr1-3_0248_misf => PAS_chr1-3_0248_misf_G1  (endoplasmic reticulum)

4682. PAS_chr1-3_0248_ER no real function3
   PAS_chr1-3_0248_misf_G1 => PAS_chr1-3_0248_misf_G2  (endoplasmic reticulum)

4683. PAS_chr1-3_0248_ER no real function4
   PAS_chr1-3_0248_misf_G2 => PAS_chr1-3_0248_misf_G3  (endoplasmic reticulum)

4684. PAS chr1-3 0248 GPImisfoldII
   PAS_chr1-3_0248_misf_G3 => PAS_chr1-3_0248_misf_G4  (endoplasmic reticulum)

4685. PAS chr1-3 0248 sec Ubc6p Ubc7p Hrd1p Hrd3p Der1p complex
   PAS_chr1-3_0248_misf_G4 => PAS_chr1-3_0248_misf_G5  (endoplasmic reticulum)

4686. PAS_chr1-3_0248_ERADM2_sec_Ubc6p_Ubc7p_Doa10p_complex
   PAS_chr1-3_0248_misf_G4 => PAS_chr1-3_0248_misf_G5  (endoplasmic reticulum)

4687. PAS_chr1-3_0248_cycle_accumulation
   PAS_chr1-3_0248_misf => PAS_chr1-3_0248_misf2  (endoplasmic reticulum)

4688. PAS chr1-3 0248 cycle accumulation sec acc kar2p complex
   60 ATP + 60 H2O + PAS_chr1-3_0248_misf2 => 60 ADP + 60 Phosphate + 60 H+ + PAS_chr1-3_0248_misfolding_acc  (endoplasmic reticulum)

4689. PAS chr1-3 0248 ERAD sec Dsk2p Rad23p Uba1p complex
   PAS_chr1-3_0248_misf_G6 => PAS_chr1-3_0248_misfolding  (cytoplasm)

4690. PAS_chr1-3_0248_degradation_misfolding_c
   PAS_chr1-3_0248_misfolding => PAS_chr1-3_0248_subunit  (cytoplasm)

4691. r_PAS_chr1-3_0248_subunit_degradation
   301 H2O + 301 ATP + PAS_chr1-3_0248_subunit => 301 H+ + 301 Phosphate + 11 L-Glutamine + 14 L-Glutamate + 301 ADP + L-Methionine + 26 L-Serine + 14 L-Alanine + 8 L-Aspartate + 18 Glycine + 5 L-Asparagine + 7 L-Arginine + 2 L-Tryptophan + 14 L-Phenylalanine + 17 L-Lysine + 6 L-Tyrosine + 11 L-Threonine + L-Cysteine + 26 L-Leucine + 2 L-Histidine + 18 L-Valine + 10 L-Proline + 22 L-Isoleucine  (cytoplasm)

4692. PAS_chr1-3_0248_COPII_TransM_ERGL1B_sec_Sec12p_Sar1p_Sec23p_Sec24p_Bet1p_Bos1p_complex Pre budding complex forming for soluble proteins
   H2O + GTP + PAS_chr1-3_0248 => Phosphate + H+ + GDP + PAS_chr1-3_0248_COP_coated  (endoplasmic reticulum)

4693. PAS_chr1-3_0248_COPII_TransM_ERGL1B_sec_Sec12p_Sar1p_Shl23p_Lst1p_Bet1p_Bos1p_complex Pre budding complex forming for soluble proteins
   H2O + GTP + PAS_chr1-3_0248 => Phosphate + H+ + GDP + PAS_chr1-3_0248_COP_coated  (endoplasmic reticulum)

4694. PAS_chr1-3_0248 Mature
   PAS_chr1-3_0248 => PAS_chr1-3_0248_mature  (Golgi)

4695. PAS_chr1-3_0250 folding into m
   PAS_chr1-3_0250_peptide => PAS_chr1-3_0250_folding  (mitochondrion)

4696. PAS_chr1-3_0250 Misfolding
   PAS_chr1-3_0250_folding => PAS_chr1-3_0250_misfolding  (mitochondrion)

4697. PAS_chr1-3_0250 Misfolding
   PAS_chr1-3_0250_misfolding => PAS_chr1-3_0250_subunit  (mitochondrion)

4698. PAS chr1-3 0251 ERAD misfold sec Kar2p complex
   10 ATP + 10 H2O + PAS_chr1-3_0251 => 10 ADP + 10 Phosphate + 10 H+ + PAS_chr1-3_0251_misf  (endoplasmic reticulum)

4699. PAS_chr1-3_0251_ERAD2B
   PAS_chr1-3_0251_misf => PAS_chr1-3_0251_misf_G1  (endoplasmic reticulum)

4700. PAS_chr1-3_0251_ER no real function3
   PAS_chr1-3_0251_misf_G1 => PAS_chr1-3_0251_misf_G2  (endoplasmic reticulum)

4701. PAS_chr1-3_0251_ER no real function4
   PAS_chr1-3_0251_misf_G2 => PAS_chr1-3_0251_misf_G3  (endoplasmic reticulum)

4702. PAS chr1-3 0251 GPImisfoldII
   PAS_chr1-3_0251_misf_G3 => PAS_chr1-3_0251_misf_G4  (endoplasmic reticulum)

4703. PAS chr1-3 0251 sec Ubc6p Ubc7p Hrd1p Hrd3p Der1p complex
   PAS_chr1-3_0251_misf_G4 => PAS_chr1-3_0251_misf_G5  (endoplasmic reticulum)

4704. PAS_chr1-3_0251_ERADM2_sec_Ubc6p_Ubc7p_Doa10p_complex
   PAS_chr1-3_0251_misf_G4 => PAS_chr1-3_0251_misf_G5  (endoplasmic reticulum)

4705. PAS_chr1-3_0251_cycle_accumulation
   PAS_chr1-3_0251_misf => PAS_chr1-3_0251_misf2  (endoplasmic reticulum)

4706. PAS chr1-3 0251 cycle accumulation sec acc kar2p complex
   100 ATP + 100 H2O + PAS_chr1-3_0251_misf2 => 100 ADP + 100 Phosphate + 100 H+ + PAS_chr1-3_0251_misfolding_acc  (endoplasmic reticulum)

4707. PAS chr1-3 0251 ERAD sec Dsk2p Rad23p Uba1p complex
   PAS_chr1-3_0251_misf_G6 => PAS_chr1-3_0251_misfolding  (cytoplasm)

4708. PAS_chr1-3_0251_degradation_misfolding_c
   PAS_chr1-3_0251_misfolding => PAS_chr1-3_0251_subunit  (cytoplasm)

4709. r_PAS_chr1-3_0251_subunit_degradation
   497 H2O + 497 ATP + PAS_chr1-3_0251_subunit => 497 H+ + 497 Phosphate + 14 L-Glutamine + 23 L-Glutamate + 497 ADP + 8 L-Methionine + 28 L-Serine + 22 L-Alanine + 26 L-Aspartate + 27 Glycine + 13 L-Asparagine + 20 L-Arginine + 11 L-Tryptophan + 19 L-Phenylalanine + 17 L-Lysine + 16 L-Tyrosine + 18 L-Threonine + 2 L-Cysteine + 40 L-Leucine + 13 L-Histidine + 19 L-Valine + 25 L-Proline + 23 L-Isoleucine  (cytoplasm)

4710. PAS_chr1-3_0251_COPII_TransM_ERGL1B_sec_Sec12p_Sar1p_Sec23p_Sec24p_Bet1p_Bos1p_complex Pre budding complex forming for soluble proteins
   H2O + GTP + PAS_chr1-3_0251 => Phosphate + H+ + GDP + PAS_chr1-3_0251_COP_coated  (endoplasmic reticulum)

4711. PAS_chr1-3_0251_COPII_TransM_ERGL1B_sec_Sec12p_Sar1p_Shl23p_Lst1p_Bet1p_Bos1p_complex Pre budding complex forming for soluble proteins
   H2O + GTP + PAS_chr1-3_0251 => Phosphate + H+ + GDP + PAS_chr1-3_0251_COP_coated  (endoplasmic reticulum)

4712. PAS_chr1-3_0251 Mature
   PAS_chr1-3_0251 => PAS_chr1-3_0251_mature  (Golgi)

4713. PAS_chr1-3_0269 folding into m
   PAS_chr1-3_0269_peptide => PAS_chr1-3_0269_folding  (mitochondrion)

4714. PAS_chr1-3_0269 Misfolding
   PAS_chr1-3_0269_folding => PAS_chr1-3_0269_misfolding  (mitochondrion)

4715. PAS_chr1-3_0269 Misfolding
   PAS_chr1-3_0269_misfolding => PAS_chr1-3_0269_subunit  (mitochondrion)

4716. PAS_chr1-3_0271 folding into m
   PAS_chr1-3_0271_peptide => PAS_chr1-3_0271_folding  (mitochondrion)

4717. PAS_chr1-3_0271 Misfolding
   PAS_chr1-3_0271_folding => PAS_chr1-3_0271_misfolding  (mitochondrion)

4718. PAS_chr1-3_0271 Misfolding
   PAS_chr1-3_0271_misfolding => PAS_chr1-3_0271_subunit  (mitochondrion)

4719. PAS chr1-3 0273 ERAD misfold sec Kar2p complex
   10 ATP + 10 H2O + PAS_chr1-3_0273 => 10 ADP + 10 Phosphate + 10 H+ + PAS_chr1-3_0273_misf  (endoplasmic reticulum)

4720. PAS_chr1-3_0273_ERAD2B
   PAS_chr1-3_0273_misf => PAS_chr1-3_0273_misf_G1  (endoplasmic reticulum)

4721. PAS_chr1-3_0273_ER no real function3
   PAS_chr1-3_0273_misf_G1 => PAS_chr1-3_0273_misf_G2  (endoplasmic reticulum)

4722. PAS_chr1-3_0273_ER no real function4
   PAS_chr1-3_0273_misf_G2 => PAS_chr1-3_0273_misf_G3  (endoplasmic reticulum)

4723. PAS chr1-3 0273 GPImisfoldII
   PAS_chr1-3_0273_misf_G3 => PAS_chr1-3_0273_misf_G4  (endoplasmic reticulum)

4724. PAS_chr1-3_0273_Survaliancecplx formation of misfoled protein_Yos9p_Hrd3p_Hrd1p_Usa1p_Der1p
   PAS_chr1-3_0273_misf_G4 => PAS_chr1-3_0273_misf_G5  (endoplasmic reticulum)

4725. PAS_chr1-3_0273_cycle_accumulation
   PAS_chr1-3_0273_misf => PAS_chr1-3_0273_misf2  (endoplasmic reticulum)

4726. PAS chr1-3 0273 cycle accumulation sec acc kar2p complex
   100 ATP + 100 H2O + PAS_chr1-3_0273_misf2 => 100 ADP + 100 Phosphate + 100 H+ + PAS_chr1-3_0273_misfolding_acc  (endoplasmic reticulum)

4727. PAS chr1-3 0273 ERAD sec Dsk2p Rad23p Uba1p complex
   PAS_chr1-3_0273_misf_G6 => PAS_chr1-3_0273_misfolding  (cytoplasm)

4728. PAS_chr1-3_0273_degradation_misfolding_c
   PAS_chr1-3_0273_misfolding => PAS_chr1-3_0273_subunit  (cytoplasm)

4729. r_PAS_chr1-3_0273_subunit_degradation
   475 H2O + 475 ATP + PAS_chr1-3_0273_subunit => 475 H+ + 475 Phosphate + 11 L-Glutamine + 22 L-Glutamate + 475 ADP + 7 L-Methionine + 30 L-Serine + 24 L-Alanine + 22 L-Aspartate + 36 Glycine + 15 L-Asparagine + 21 L-Arginine + 3 L-Tryptophan + 16 L-Phenylalanine + 23 L-Lysine + 8 L-Tyrosine + 19 L-Threonine + 9 L-Cysteine + 28 L-Leucine + 9 L-Histidine + 28 L-Valine + 10 L-Proline + 26 L-Isoleucine  (cytoplasm)

4730. PAS_chr1-3_0273_COPII_TransM_ERGL1B_sec_Sec12p_Sar1p_Sec23p_Sec24p_Bet1p_Bos1p_complex Pre budding complex forming for soluble proteins
   H2O + GTP + PAS_chr1-3_0273 => Phosphate + H+ + GDP + PAS_chr1-3_0273_COP_coated  (endoplasmic reticulum)

4731. PAS_chr1-3_0273_COPII_TransM_ERGL1B_sec_Sec12p_Sar1p_Shl23p_Lst1p_Bet1p_Bos1p_complex Pre budding complex forming for soluble proteins
   H2O + GTP + PAS_chr1-3_0273 => Phosphate + H+ + GDP + PAS_chr1-3_0273_COP_coated  (endoplasmic reticulum)

4732. PAS_chr1-3_0273 Mature
   PAS_chr1-3_0273 => PAS_chr1-3_0273_mature  (Golgi)

4733. PAS_chr1-4_0017_degradation_misfolding_c
   PAS_chr1-4_0017_misfolding => PAS_chr1-4_0017_subunit  (cytoplasm)

4734. r_PAS_chr1-4_0017_subunit_degradation
   747 H2O + 747 ATP + PAS_chr1-4_0017_subunit => 747 H+ + 747 Phosphate + 20 L-Glutamine + 35 L-Glutamate + 747 ADP + 13 L-Methionine + 47 L-Serine + 24 L-Alanine + 47 L-Aspartate + 32 Glycine + 30 L-Asparagine + 28 L-Arginine + 12 L-Tryptophan + 30 L-Phenylalanine + 27 L-Lysine + 29 L-Tyrosine + 26 L-Threonine + 5 L-Cysteine + 47 L-Leucine + 16 L-Histidine + 39 L-Valine + 32 L-Proline + 37 L-Isoleucine  (cytoplasm)

4735. PAS chr1-4 0017 OG M1 M8 GLNG Golgi N linked glycosylation I sec ManI complex
   6 H2O + PAS_chr1-4_0017_OG_M1_M8 => 6 man + PAS_chr1-4_0017_OG_M1_M8_M5  (Golgi)

4736. PAS chr1-4 0017 OG M1 M8 GLNG Golgi N linked glycosylation II sec ManII complex
   2 H2O + PAS_chr1-4_0017_OG_M1_M8_M5 => 2 man + PAS_chr1-4_0017_OG_M1_M8_M3  (Golgi)

4737. PAS chr1-4 0017 OG M1 M8 GLNG Golgi N linked glycosylation III sec GnTI complex
   2 UDP-N-acetyl-D-glucosamine + PAS_chr1-4_0017_OG_M1_M8_M3 => 2 H+ + 2 UDP C9H11N2O12P2 + PAS_chr1-4_0017_OG_M1_M8_GNG_M3GNA3  (Golgi)

4738. PAS chr1-4 0017 OG M1 M8 GLNG Golgi N linked glycosylation II sec GnTII complex
   2 UDP-N-acetyl-D-glucosamine + PAS_chr1-4_0017_OG_M1_M8_GNG_M3GNA3 => 2 H+ + 2 UDP C9H11N2O12P2 + PAS_chr1-4_0017_OG_M1_M8_GNG_M3GNA4  (Golgi)

4739. PAS chr1-4 0017 OG M1 M8 GLNG Golgi N linked glycosylation II sec GalT complex
   4 UDPgalactose + PAS_chr1-4_0017_OG_M1_M8_GNG_M3GNA4 => 4 UDP C9H11N2O12P2 + PAS_chr1-4_0017_OG_M1_M8_GNG_M3GNA4G2  (Golgi)

4740. PAS chr1-4 0017 OG M1 M8 GLNG Golgi N linked glycosylation II sec SiaT complex
   4 cmpacnam + PAS_chr1-4_0017_OG_M1_M8_GNG_M3GNA4G2 => 4 CMP C9H12N3O8P + PAS_chr1-4_0017_OG_M1_M8_GNG_M3GNA4G2S2  (Golgi)

4741. PAS chr1-4 0017 OG M1 M8 GNG M3GNA4G2S2 GLOG Golgi O linked manosylation I sec KTR complex
   4 GDP-D-mannose + PAS_chr1-4_0017_OG_M1_M8_GNG_M3GNA4G2S2 => 4 GDP + PAS_chr1-4_0017_OG_M1_M8_GNG_M3GNA4G2S2_GOG_G1  (Golgi)

4742. PAS_chr1-4_0017_OG_M1_M8_GNG_M3GNA4G2S2_GOG_G1 Mature
   PAS_chr1-4_0017_OG_M1_M8_GNG_M3GNA4G2S2_GOG_G1 => PAS_chr1-4_0017_OG_M1_M8_GNG_M3GNA4G2S2_GOG_G1_mature  (Golgi)

4743. PAS_chr1-4_0019 folding into m
   PAS_chr1-4_0019_peptide => PAS_chr1-4_0019_folding  (mitochondrion)

4744. PAS_chr1-4_0019 Misfolding
   PAS_chr1-4_0019_folding => PAS_chr1-4_0019_misfolding  (mitochondrion)

4745. PAS_chr1-4_0019 Misfolding
   PAS_chr1-4_0019_misfolding => PAS_chr1-4_0019_subunit  (mitochondrion)

4746. PAS_chr1-4_0039 folding into m
   PAS_chr1-4_0039_peptide => PAS_chr1-4_0039_folding  (mitochondrion)

4747. PAS_chr1-4_0039 Misfolding
   PAS_chr1-4_0039_folding => PAS_chr1-4_0039_misfolding  (mitochondrion)

4748. PAS_chr1-4_0039 Misfolding
   PAS_chr1-4_0039_misfolding => PAS_chr1-4_0039_subunit  (mitochondrion)

4749. PAS_chr1-4_0050_degradation_misfolding_c
   PAS_chr1-4_0050_misfolding => PAS_chr1-4_0050_subunit  (cytoplasm)

4750. r_PAS_chr1-4_0050_subunit_degradation
   518 H2O + 518 ATP + PAS_chr1-4_0050_subunit => 518 H+ + 518 Phosphate + 16 L-Glutamine + 25 L-Glutamate + 518 ADP + 14 L-Methionine + 23 L-Serine + 19 L-Alanine + 30 L-Aspartate + 18 Glycine + 23 L-Asparagine + 16 L-Arginine + 13 L-Tryptophan + 27 L-Phenylalanine + 30 L-Lysine + 28 L-Tyrosine + 24 L-Threonine + 5 L-Cysteine + 23 L-Leucine + 11 L-Histidine + 21 L-Valine + 15 L-Proline + 19 L-Isoleucine  (cytoplasm)

4751. PAS chr1-4 0050 M8 GLNG Golgi N linked glycosylation I sec ManI complex
   3 H2O + PAS_chr1-4_0050_M8 => 3 man + PAS_chr1-4_0050_M8_M5  (Golgi)

4752. PAS chr1-4 0050 M8 GLNG Golgi N linked glycosylation II sec ManII complex
   H2O + PAS_chr1-4_0050_M8_M5 => man + PAS_chr1-4_0050_M8_M3  (Golgi)

4753. PAS chr1-4 0050 M8 GLNG Golgi N linked glycosylation III sec GnTI complex
   UDP-N-acetyl-D-glucosamine + PAS_chr1-4_0050_M8_M3 => H+ + UDP C9H11N2O12P2 + PAS_chr1-4_0050_M8_GNG_M3GNA3  (Golgi)

4754. PAS chr1-4 0050 M8 GLNG Golgi N linked glycosylation II sec GnTII complex
   UDP-N-acetyl-D-glucosamine + PAS_chr1-4_0050_M8_GNG_M3GNA3 => H+ + UDP C9H11N2O12P2 + PAS_chr1-4_0050_M8_GNG_M3GNA4  (Golgi)

4755. PAS chr1-4 0050 M8 GLNG Golgi N linked glycosylation II sec GalT complex
   2 UDPgalactose + PAS_chr1-4_0050_M8_GNG_M3GNA4 => 2 UDP C9H11N2O12P2 + PAS_chr1-4_0050_M8_GNG_M3GNA4G2  (Golgi)

4756. PAS chr1-4 0050 M8 GLNG Golgi N linked glycosylation II sec SiaT complex
   2 cmpacnam + PAS_chr1-4_0050_M8_GNG_M3GNA4G2 => 2 CMP C9H12N3O8P + PAS_chr1-4_0050_M8_GNG_M3GNA4G2S2  (Golgi)

4757. PAS_chr1-4_0050_M8_GNG_M3GNA4G2S2 Mature
   PAS_chr1-4_0050_M8_GNG_M3GNA4G2S2 => PAS_chr1-4_0050_M8_GNG_M3GNA4G2S2_mature  (Golgi)

4758. PAS_chr1-4_0058 folding into m
   PAS_chr1-4_0058_peptide => PAS_chr1-4_0058_folding  (mitochondrion)

4759. PAS_chr1-4_0058 Misfolding
   PAS_chr1-4_0058_folding => PAS_chr1-4_0058_misfolding  (mitochondrion)

4760. PAS_chr1-4_0058 Misfolding
   PAS_chr1-4_0058_misfolding => PAS_chr1-4_0058_subunit  (mitochondrion)

4761. PAS_chr1-4_0064_degradation_misfolding_c
   PAS_chr1-4_0064_misfolding => PAS_chr1-4_0064_subunit  (cytoplasm)

4762. r_PAS_chr1-4_0064_subunit_degradation
   665 H2O + 665 ATP + PAS_chr1-4_0064_subunit => 665 H+ + 665 Phosphate + 18 L-Glutamine + 30 L-Glutamate + 665 ADP + 9 L-Methionine + 45 L-Serine + 21 L-Alanine + 22 L-Aspartate + 30 Glycine + 20 L-Asparagine + 19 L-Arginine + 6 L-Tryptophan + 26 L-Phenylalanine + 32 L-Lysine + 21 L-Tyrosine + 39 L-Threonine + 10 L-Cysteine + 54 L-Leucine + 11 L-Histidine + 40 L-Valine + 23 L-Proline + 37 L-Isoleucine  (cytoplasm)

4763. PAS chr1-4 0064 GPI G6 M8 GLNG Golgi N linked glycosylation I sec ManI complex
   3 H2O + PAS_chr1-4_0064_GPI_G6_M8 => 3 man + PAS_chr1-4_0064_GPI_G6_M8_M5  (Golgi)

4764. PAS chr1-4 0064 GPI G6 M8 GLNG Golgi N linked glycosylation II sec ManII complex
   H2O + PAS_chr1-4_0064_GPI_G6_M8_M5 => man + PAS_chr1-4_0064_GPI_G6_M8_M3  (Golgi)

4765. PAS chr1-4 0064 GPI G6 M8 GLNG Golgi N linked glycosylation III sec GnTI complex
   UDP-N-acetyl-D-glucosamine + PAS_chr1-4_0064_GPI_G6_M8_M3 => H+ + UDP C9H11N2O12P2 + PAS_chr1-4_0064_GPI_G6_M8_GNG_M3GNA3  (Golgi)

4766. PAS chr1-4 0064 GPI G6 M8 GLNG Golgi N linked glycosylation II sec GnTII complex
   UDP-N-acetyl-D-glucosamine + PAS_chr1-4_0064_GPI_G6_M8_GNG_M3GNA3 => H+ + UDP C9H11N2O12P2 + PAS_chr1-4_0064_GPI_G6_M8_GNG_M3GNA4  (Golgi)

4767. PAS chr1-4 0064 GPI G6 M8 GLNG Golgi N linked glycosylation II sec GalT complex
   2 UDPgalactose + PAS_chr1-4_0064_GPI_G6_M8_GNG_M3GNA4 => 2 UDP C9H11N2O12P2 + PAS_chr1-4_0064_GPI_G6_M8_GNG_M3GNA4G2  (Golgi)

4768. PAS chr1-4 0064 GPI G6 M8 GLNG Golgi N linked glycosylation II sec SiaT complex
   2 cmpacnam + PAS_chr1-4_0064_GPI_G6_M8_GNG_M3GNA4G2 => 2 CMP C9H12N3O8P + PAS_chr1-4_0064_GPI_G6_M8_GNG_M3GNA4G2S2  (Golgi)

4769. PAS_chr1-4_0064_GPI_G6_M8_GNG_M3GNA4G2S2 Mature
   PAS_chr1-4_0064_GPI_G6_M8_GNG_M3GNA4G2S2 => PAS_chr1-4_0064_GPI_G6_M8_GNG_M3GNA4G2S2_mature  (Golgi)

4770. PAS_chr1-4_0064_GPI_G6_M8_GNG_M3GNA4G2S2_mature_GLER3_final demand
   PAS_chr1-4_0064_mature => PAS_chr1-4_0064_folding  (endoplasmic reticulum)

4771. PAS_chr1-4_0071 folding into m
   PAS_chr1-4_0071_peptide => PAS_chr1-4_0071_folding  (mitochondrion)

4772. PAS_chr1-4_0071 Misfolding
   PAS_chr1-4_0071_folding => PAS_chr1-4_0071_misfolding  (mitochondrion)

4773. PAS_chr1-4_0071 Misfolding
   PAS_chr1-4_0071_misfolding => PAS_chr1-4_0071_subunit  (mitochondrion)

4774. PAS_chr1-4_0080_degradation_misfolding_c
   PAS_chr1-4_0080_misfolding => PAS_chr1-4_0080_subunit  (cytoplasm)

4775. r_PAS_chr1-4_0080_subunit_degradation
   816 H2O + 816 ATP + PAS_chr1-4_0080_subunit => 816 H+ + 816 Phosphate + 20 L-Glutamine + 38 L-Glutamate + 816 ADP + 15 L-Methionine + 36 L-Serine + 33 L-Alanine + 37 L-Aspartate + 35 Glycine + 32 L-Asparagine + 33 L-Arginine + 9 L-Tryptophan + 39 L-Phenylalanine + 40 L-Lysine + 29 L-Tyrosine + 37 L-Threonine + 14 L-Cysteine + 52 L-Leucine + 19 L-Histidine + 55 L-Valine + 25 L-Proline + 31 L-Isoleucine  (cytoplasm)

4776. PAS chr1-4 0080 M8 GLNG Golgi N linked glycosylation I sec ManI complex
   3 H2O + PAS_chr1-4_0080_M8 => 3 man + PAS_chr1-4_0080_M8_M5  (Golgi)

4777. PAS chr1-4 0080 M8 GLNG Golgi N linked glycosylation II sec ManII complex
   H2O + PAS_chr1-4_0080_M8_M5 => man + PAS_chr1-4_0080_M8_M3  (Golgi)

4778. PAS chr1-4 0080 M8 GLNG Golgi N linked glycosylation III sec GnTI complex
   UDP-N-acetyl-D-glucosamine + PAS_chr1-4_0080_M8_M3 => H+ + UDP C9H11N2O12P2 + PAS_chr1-4_0080_M8_GNG_M3GNA3  (Golgi)

4779. PAS chr1-4 0080 M8 GLNG Golgi N linked glycosylation II sec GnTII complex
   UDP-N-acetyl-D-glucosamine + PAS_chr1-4_0080_M8_GNG_M3GNA3 => H+ + UDP C9H11N2O12P2 + PAS_chr1-4_0080_M8_GNG_M3GNA4  (Golgi)

4780. PAS chr1-4 0080 M8 GLNG Golgi N linked glycosylation II sec GalT complex
   2 UDPgalactose + PAS_chr1-4_0080_M8_GNG_M3GNA4 => 2 UDP C9H11N2O12P2 + PAS_chr1-4_0080_M8_GNG_M3GNA4G2  (Golgi)

4781. PAS chr1-4 0080 M8 GLNG Golgi N linked glycosylation II sec SiaT complex
   2 cmpacnam + PAS_chr1-4_0080_M8_GNG_M3GNA4G2 => 2 CMP C9H12N3O8P + PAS_chr1-4_0080_M8_GNG_M3GNA4G2S2  (Golgi)

4782. PAS_chr1-4_0080_M8_GNG_M3GNA4G2S2 Mature
   PAS_chr1-4_0080_M8_GNG_M3GNA4G2S2 => PAS_chr1-4_0080_M8_GNG_M3GNA4G2S2_mature  (Golgi)

4783. PAS_chr1-4_0080_M8_GNG_M3GNA4G2S2_mature_GLER3_final demand
   PAS_chr1-4_0080_mature => PAS_chr1-4_0080_folding  (endoplasmic reticulum)

4784. PAS_chr1-4_0090_degradation_misfolding_c
   PAS_chr1-4_0090_misfolding => PAS_chr1-4_0090_subunit  (cytoplasm)

4785. r_PAS_chr1-4_0090_subunit_degradation
   783 H2O + 783 ATP + PAS_chr1-4_0090_subunit => 783 H+ + 783 Phosphate + 11 L-Glutamine + 34 L-Glutamate + 783 ADP + 22 L-Methionine + 41 L-Serine + 47 L-Alanine + 19 L-Aspartate + 38 Glycine + 25 L-Asparagine + 21 L-Arginine + 10 L-Tryptophan + 35 L-Phenylalanine + 26 L-Lysine + 32 L-Tyrosine + 32 L-Threonine + 12 L-Cysteine + 70 L-Leucine + 4 L-Histidine + 40 L-Valine + 42 L-Proline + 43 L-Isoleucine  (cytoplasm)

4786. PAS chr1-4 0090 OG M1 M8 GLNG Golgi N linked glycosylation I sec ManI complex
   3 H2O + PAS_chr1-4_0090_OG_M1_M8 => 3 man + PAS_chr1-4_0090_OG_M1_M8_M5  (Golgi)

4787. PAS chr1-4 0090 OG M1 M8 GLNG Golgi N linked glycosylation II sec ManII complex
   H2O + PAS_chr1-4_0090_OG_M1_M8_M5 => man + PAS_chr1-4_0090_OG_M1_M8_M3  (Golgi)

4788. PAS chr1-4 0090 OG M1 M8 GLNG Golgi N linked glycosylation III sec GnTI complex
   UDP-N-acetyl-D-glucosamine + PAS_chr1-4_0090_OG_M1_M8_M3 => H+ + UDP C9H11N2O12P2 + PAS_chr1-4_0090_OG_M1_M8_GNG_M3GNA3  (Golgi)

4789. PAS chr1-4 0090 OG M1 M8 GLNG Golgi N linked glycosylation II sec GnTII complex
   UDP-N-acetyl-D-glucosamine + PAS_chr1-4_0090_OG_M1_M8_GNG_M3GNA3 => H+ + UDP C9H11N2O12P2 + PAS_chr1-4_0090_OG_M1_M8_GNG_M3GNA4  (Golgi)

4790. PAS chr1-4 0090 OG M1 M8 GLNG Golgi N linked glycosylation II sec GalT complex
   2 UDPgalactose + PAS_chr1-4_0090_OG_M1_M8_GNG_M3GNA4 => 2 UDP C9H11N2O12P2 + PAS_chr1-4_0090_OG_M1_M8_GNG_M3GNA4G2  (Golgi)

4791. PAS chr1-4 0090 OG M1 M8 GLNG Golgi N linked glycosylation II sec SiaT complex
   2 cmpacnam + PAS_chr1-4_0090_OG_M1_M8_GNG_M3GNA4G2 => 2 CMP C9H12N3O8P + PAS_chr1-4_0090_OG_M1_M8_GNG_M3GNA4G2S2  (Golgi)

4792. PAS chr1-4 0090 OG M1 M8 GNG M3GNA4G2S2 GLOG Golgi O linked manosylation I sec KTR complex
   4 GDP-D-mannose + PAS_chr1-4_0090_OG_M1_M8_GNG_M3GNA4G2S2 => 4 GDP + PAS_chr1-4_0090_OG_M1_M8_GNG_M3GNA4G2S2_GOG_G1  (Golgi)

4793. PAS_chr1-4_0090_OG_M1_M8_GNG_M3GNA4G2S2_GOG_G1 Mature
   PAS_chr1-4_0090_OG_M1_M8_GNG_M3GNA4G2S2_GOG_G1 => PAS_chr1-4_0090_OG_M1_M8_GNG_M3GNA4G2S2_GOG_G1_mature  (Golgi)

4794. PAS_chr1-4_0093_degradation_misfolding_c
   PAS_chr1-4_0093_misfolding => PAS_chr1-4_0093_subunit  (cytoplasm)

4795. r_PAS_chr1-4_0093_subunit_degradation
   1129 H2O + 1129 ATP + PAS_chr1-4_0093_subunit => 1129 H+ + 1129 Phosphate + 29 L-Glutamine + 44 L-Glutamate + 1129 ADP + 19 L-Methionine + 68 L-Serine + 25 L-Alanine + 44 L-Aspartate + 42 Glycine + 59 L-Asparagine + 28 L-Arginine + 20 L-Tryptophan + 57 L-Phenylalanine + 59 L-Lysine + 34 L-Tyrosine + 42 L-Threonine + 7 L-Cysteine + 113 L-Leucine + 21 L-Histidine + 61 L-Valine + 23 L-Proline + 75 L-Isoleucine  (cytoplasm)

4796. PAS chr1-4 0093 M8 GLNG Golgi N linked glycosylation I sec ManI complex
   9 H2O + PAS_chr1-4_0093_M8 => 9 man + PAS_chr1-4_0093_M8_M5  (Golgi)

4797. PAS chr1-4 0093 M8 GLNG Golgi N linked glycosylation II sec ManII complex
   3 H2O + PAS_chr1-4_0093_M8_M5 => 3 man + PAS_chr1-4_0093_M8_M3  (Golgi)

4798. PAS chr1-4 0093 M8 GLNG Golgi N linked glycosylation III sec GnTI complex
   3 UDP-N-acetyl-D-glucosamine + PAS_chr1-4_0093_M8_M3 => 3 H+ + 3 UDP C9H11N2O12P2 + PAS_chr1-4_0093_M8_GNG_M3GNA3  (Golgi)

4799. PAS chr1-4 0093 M8 GLNG Golgi N linked glycosylation II sec GnTII complex
   3 UDP-N-acetyl-D-glucosamine + PAS_chr1-4_0093_M8_GNG_M3GNA3 => 3 H+ + 3 UDP C9H11N2O12P2 + PAS_chr1-4_0093_M8_GNG_M3GNA4  (Golgi)

4800. PAS chr1-4 0093 M8 GLNG Golgi N linked glycosylation II sec GalT complex
   6 UDPgalactose + PAS_chr1-4_0093_M8_GNG_M3GNA4 => 6 UDP C9H11N2O12P2 + PAS_chr1-4_0093_M8_GNG_M3GNA4G2  (Golgi)

4801. PAS chr1-4 0093 M8 GLNG Golgi N linked glycosylation II sec SiaT complex
   6 cmpacnam + PAS_chr1-4_0093_M8_GNG_M3GNA4G2 => 6 CMP C9H12N3O8P + PAS_chr1-4_0093_M8_GNG_M3GNA4G2S2  (Golgi)

4802. PAS_chr1-4_0093_M8_GNG_M3GNA4G2S2 Mature
   PAS_chr1-4_0093_M8_GNG_M3GNA4G2S2 => PAS_chr1-4_0093_M8_GNG_M3GNA4G2S2_mature  (Golgi)

4803. PAS_chr1-4_0104 folding into m
   PAS_chr1-4_0104_peptide => PAS_chr1-4_0104_folding  (mitochondrion)

4804. PAS_chr1-4_0104 Misfolding
   PAS_chr1-4_0104_folding => PAS_chr1-4_0104_misfolding  (mitochondrion)

4805. PAS_chr1-4_0104 Misfolding
   PAS_chr1-4_0104_misfolding => PAS_chr1-4_0104_subunit  (mitochondrion)

4806. PAS_chr1-4_0124 folding into m
   PAS_chr1-4_0124_peptide => PAS_chr1-4_0124_folding  (mitochondrion)

4807. PAS_chr1-4_0124 Misfolding
   PAS_chr1-4_0124_folding => PAS_chr1-4_0124_misfolding  (mitochondrion)

4808. PAS_chr1-4_0124 Misfolding
   PAS_chr1-4_0124_misfolding => PAS_chr1-4_0124_subunit  (mitochondrion)

4809. PAS_chr1-4_0149_degradation_misfolding_c
   PAS_chr1-4_0149_misfolding => PAS_chr1-4_0149_subunit  (cytoplasm)

4810. r_PAS_chr1-4_0149_subunit_degradation
   413 H2O + 413 ATP + PAS_chr1-4_0149_subunit => 413 H+ + 413 Phosphate + 12 L-Glutamine + 20 L-Glutamate + 413 ADP + 6 L-Methionine + 37 L-Serine + 19 L-Alanine + 13 L-Aspartate + 22 Glycine + 8 L-Asparagine + 10 L-Arginine + 19 L-Phenylalanine + 24 L-Lysine + 16 L-Tyrosine + 14 L-Threonine + 7 L-Cysteine + 22 L-Leucine + 4 L-Histidine + 23 L-Valine + 13 L-Proline + 30 L-Isoleucine  (cytoplasm)

4811. PAS chr1-4 0149 OG M1 GLOG Golgi O linked manosylation I sec KTR complex
   8 GDP-D-mannose + PAS_chr1-4_0149_OG_M1 => 8 GDP + PAS_chr1-4_0149_OG_M1_GOG_G1  (Golgi)

4812. PAS_chr1-4_0149_OG_M1_GOG_G1 Mature
   PAS_chr1-4_0149_OG_M1_GOG_G1 => PAS_chr1-4_0149_OG_M1_GOG_G1_mature  (Golgi)

4813. PAS chr1-4 0187 ERAD misfold sec Kar2p complex
   4 ATP + 4 H2O + PAS_chr1-4_0187 => 4 ADP + 4 Phosphate + 4 H+ + PAS_chr1-4_0187_misf  (endoplasmic reticulum)

4814. PAS_chr1-4_0187_ERAD2B
   PAS_chr1-4_0187_misf => PAS_chr1-4_0187_misf_G1  (endoplasmic reticulum)

4815. PAS_chr1-4_0187_ER no real function3
   PAS_chr1-4_0187_misf_G1 => PAS_chr1-4_0187_misf_G2  (endoplasmic reticulum)

4816. PAS_chr1-4_0187_ER no real function4
   PAS_chr1-4_0187_misf_G2 => PAS_chr1-4_0187_misf_G3  (endoplasmic reticulum)

4817. PAS chr1-4 0187 GPImisfoldII
   PAS_chr1-4_0187_misf_G3 => PAS_chr1-4_0187_misf_G4  (endoplasmic reticulum)

4818. PAS chr1-4 0187 sec Ubc6p Ubc7p Hrd1p Hrd3p Der1p complex
   PAS_chr1-4_0187_misf_G4 => PAS_chr1-4_0187_misf_G5  (endoplasmic reticulum)

4819. PAS_chr1-4_0187_ERADM2_sec_Ubc6p_Ubc7p_Doa10p_complex
   PAS_chr1-4_0187_misf_G4 => PAS_chr1-4_0187_misf_G5  (endoplasmic reticulum)

4820. PAS_chr1-4_0187_cycle_accumulation
   PAS_chr1-4_0187_misf => PAS_chr1-4_0187_misf2  (endoplasmic reticulum)

4821. PAS chr1-4 0187 cycle accumulation sec acc kar2p complex
   40 ATP + 40 H2O + PAS_chr1-4_0187_misf2 => 40 ADP + 40 Phosphate + 40 H+ + PAS_chr1-4_0187_misfolding_acc  (endoplasmic reticulum)

4822. PAS chr1-4 0187 ERAD sec Dsk2p Rad23p Uba1p complex
   PAS_chr1-4_0187_misf_G6 => PAS_chr1-4_0187_misfolding  (cytoplasm)

4823. PAS_chr1-4_0187_degradation_misfolding_c
   PAS_chr1-4_0187_misfolding => PAS_chr1-4_0187_subunit  (cytoplasm)

4824. r_PAS_chr1-4_0187_subunit_degradation
   195 H2O + 195 ATP + PAS_chr1-4_0187_subunit => 195 H+ + 195 Phosphate + 2 L-Glutamine + 6 L-Glutamate + 195 ADP + 4 L-Methionine + 7 L-Serine + 5 L-Alanine + 11 L-Aspartate + 11 Glycine + 8 L-Asparagine + 8 L-Arginine + 2 L-Tryptophan + 3 L-Phenylalanine + 13 L-Lysine + 7 L-Tyrosine + 9 L-Threonine + 22 L-Leucine + 3 L-Histidine + 17 L-Valine + 6 L-Proline + 7 L-Isoleucine  (cytoplasm)

4825. PAS_chr1-4_0187_COPII_TransM_ERGL1B_sec_Sec12p_Sar1p_Sec23p_Sec24p_Bet1p_Bos1p_complex Pre budding complex forming for soluble proteins
   H2O + GTP + PAS_chr1-4_0187 => Phosphate + H+ + GDP + PAS_chr1-4_0187_COP_coated  (endoplasmic reticulum)

4826. PAS_chr1-4_0187_COPII_TransM_ERGL1B_sec_Sec12p_Sar1p_Shl23p_Lst1p_Bet1p_Bos1p_complex Pre budding complex forming for soluble proteins
   H2O + GTP + PAS_chr1-4_0187 => Phosphate + H+ + GDP + PAS_chr1-4_0187_COP_coated  (endoplasmic reticulum)

4827. PAS_chr1-4_0187 Mature
   PAS_chr1-4_0187 => PAS_chr1-4_0187_mature  (Golgi)

4828. PAS_chr1-4_0194_degradation_misfolding_c
   PAS_chr1-4_0194_misfolding => PAS_chr1-4_0194_subunit  (cytoplasm)

4829. r_PAS_chr1-4_0194_subunit_degradation
   750 H2O + 750 ATP + PAS_chr1-4_0194_subunit => 750 H+ + 750 Phosphate + 16 L-Glutamine + 25 L-Glutamate + 750 ADP + 17 L-Methionine + 46 L-Serine + 48 L-Alanine + 18 L-Aspartate + 50 Glycine + 16 L-Asparagine + 21 L-Arginine + 10 L-Tryptophan + 44 L-Phenylalanine + 17 L-Lysine + 27 L-Tyrosine + 27 L-Threonine + 10 L-Cysteine + 60 L-Leucine + 8 L-Histidine + 35 L-Valine + 34 L-Proline + 49 L-Isoleucine  (cytoplasm)

4830. PAS chr1-4 0194 M8 GLNG Golgi N linked glycosylation I sec ManI complex
   3 H2O + PAS_chr1-4_0194_M8 => 3 man + PAS_chr1-4_0194_M8_M5  (Golgi)

4831. PAS chr1-4 0194 M8 GLNG Golgi N linked glycosylation II sec ManII complex
   H2O + PAS_chr1-4_0194_M8_M5 => man + PAS_chr1-4_0194_M8_M3  (Golgi)

4832. PAS chr1-4 0194 M8 GLNG Golgi N linked glycosylation III sec GnTI complex
   UDP-N-acetyl-D-glucosamine + PAS_chr1-4_0194_M8_M3 => H+ + UDP C9H11N2O12P2 + PAS_chr1-4_0194_M8_GNG_M3GNA3  (Golgi)